Pathway: Xylene degradation - Paenibacillus sp. YPG26
KEGG pathway payg00622
Organism: Paenibacillus sp. YPG26 (Prokaryotes > Bacteria > Bacilli > Paenibacillus)
Projected from a reference pathway through KEGG orthologs, so not all of it need apply to this organism.
Only part of this genome's gene assignments is listed here.
Class: Metabolism > Xenobiotics biodegradation and metabolism

Reactions
* 4-Hydroxy-2-oxopentanoate => Pyruvate + Acetaldehyde. Acetaldehyde + Pyruvate <=> 4-Hydroxy-2-oxopentanoate (R00750, EC 4.1.3.39). Catalysed by 4-hydroxy 2-oxovalerate aldolase: LDO05_05045.
* 4-Methylcatechol => 2-Hydroxy-5-methyl-cis,cis-muconic semialdehyde. 4-Methylcatechol + Oxygen <=> 2-Hydroxy-5-methyl-cis,cis-muconic semialdehyde (R05295, EC 1.13.11.2). Catalysed by catechol 2,3-dioxygenase: LDO05_15615.
* 2,3-Dihydroxytoluene => 2-Hydroxy-6-keto-2,4-heptadienoate. 2,3-Dihydroxytoluene + Oxygen <=> 2-Hydroxy-6-keto-2,4-heptadienoate (R04089, EC 1.13.11.2). Catalysed by catechol 2,3-dioxygenase: LDO05_15615.
